Glycolysis/Gluconeogenesis in an organism or community that the file does not name
Subsystem of iJL208 with inactive CHTNDAe (jclachance/iJL208), a genome-scale metabolic model of an organism or community that the file does not name. It holds 12 reactions and 15 genes.

reaction | equation | compartment | EC | gene rule | PMID
dihydroxyacetone kinase | ATP + Dihydroxyacetone → ADP + Dihydroxyacetone phosphate + H+ | cytosol | 2.7.1.29 | Mfl229 | - Closed in the default model.
fructose-bisphosphate aldolase | D-Fructose 1,6-bisphosphate ⇌ Dihydroxyacetone phosphate + Glyceraldehyde 3-phosphate | cytosol | 4.1.2.13 | Mfl644 | -
triose-phosphate isomerase | Dihydroxyacetone phosphate ⇌ Glyceraldehyde 3-phosphate | cytosol | 5.3.1.1 | tpiA | -
glyceraldehyde-3-phosphate dehydrogenase | Glyceraldehyde 3-phosphate + Nicotinamide adenine dinucleotide + Phosphate ⇌ 3-Phospho-D-glyceroyl phosphate + H+ + Nicotinamide adenine dinucleotide - reduced | cytosol | 1.2.1.12, 1.2.1.59 | Mfl578 | -
phosphoglycerate kinase | 3-Phospho-D-glycerate + ATP ⇌ 3-Phospho-D-glyceroyl phosphate + ADP | cytosol | 2.7.2.3 | pgk | -
glyceraldehyde-3-phosphate dehydrogenase (NADP) | Glyceraldehyde 3-phosphate + H2O + Nicotinamide adenine dinucleotide phosphate ⇌ 3-Phospho-D-glycerate + 2 H+ + Nicotinamide adenine dinucleotide phosphate - reduced | cytosol | - | putA | -
phosphoglycerate mutase | D-Glycerate 2-phosphate ⇌ 3-Phospho-D-glycerate | cytosol | 5.4.2.1, 5.4.2.11, 5.4.2.12 | Mfl502 | -
enolase | D-Glycerate 2-phosphate ⇌ H2O + Phosphoenolpyruvate | cytosol | 4.2.1.11 | eno | -
hexokinase (D-glucose:ATP) | ATP + D-Glucose → ADP + D-Glucose 6-phosphate + H+ | cytosol | 2.7.1.1, 2.7.1.2 | Mfl497 | -
glucose-6-phosphate isomerase | D-Glucose 6-phosphate ⇌ D-Fructose 6-phosphate | cytosol | 5.3.1.9 | pgi | -
phosphofructokinase | ATP + D-Fructose 6-phosphate → ADP + D-Fructose 1,6-bisphosphate + H+ | cytosol | 2.7.1.11 | pfkA | -
pyruvate dehydrogenase | Coenzyme A + Nicotinamide adenine dinucleotide + Pyruvate → Acetyl-CoA + CO2 + Nicotinamide adenine dinucleotide - reduced | cytosol | 1.2.1, 1.2.1.51, 1.2.4.1 | Mfl041 and Mfl042 and (Mfl039 and Mfl040) | -